Reactions with no subsystem in Mycoplasma hyorhinis GDL-1 (part 1 of 2)
Subsystem of Path2Models BMID000000141992, a genome-scale metabolic model of Mycoplasma hyorhinis GDL-1. It holds 170 reactions and 78 genes.

1. R09093
   (6R)-5,10-methylenetetrahydrofolate + H2O <-> formaldehyde + (6S)-5,6,7,8-tetrahydrofolate  (intracellular)

2. MNXR20792_i
   (S)-4,5-dihydroxypentane-2,3-dione <-> (2S,4S)-2-methyl-2,4-dihydroxydihydrofuran-3-one  (intracellular)

3. MNXR20794_i
   H2O + (2S,4S)-2-methyl-2,4-dihydroxydihydrofuran-3-one <-> (2S,4S)-2-methyl-2,3,3,4-tetrahydroxytetrahydrofuran  (intracellular)

4. MNXR22398_i
   2,3-diketogulonate <-> 2-carboxy-L-xylonolactone  (intracellular)

5. MNXR22399_i
   H2O + 2-carboxy-L-xylonolactone <-> H(+) + 2-carboxy-L-threo-pentonate  (intracellular)

6. MNXR22393_i
   3 H(+) + L-threonate + oxalate(2-) <-> hydrogen peroxide + dehydroascorbate (bicyclic form)  (intracellular)

7. MNXR22397_i
   3 H(+) + cyclic-2,3-O-oxalyl-L-threonate <-> dehydroascorbate (bicyclic form)  (intracellular)

8. MNXR22392_i
   H(+) + H2O + L-dehydroascorbate <-> dehydroascorbate (bicyclic form)  (intracellular)

9. MNXR22391_i
   H(+) + 2,3-diketogulonate <-> dehydroascorbate (bicyclic form)  (intracellular)

10. MNXR62124_i
   (S)-4,5-dihydroxypentane-2,3-dione <-> (2R,4S)-2-methyl-2,4-dihydroxydihydrofuran-3-one  (intracellular)

11. MNXR62125_i
   H2O + (2R,4S)-2-methyl-2,4-dihydroxydihydrofuran-3-one <-> (2R,4S)-2-methyltetrahydrofuran-2,3,3,4-tetrol  (intracellular)

12. MNXR63219_i
   H(+) + a 2(R)-hydroperoxy fatty acid <-> CO(2) + H2O + fatty aldehyde  (intracellular)

13. pyruvate:NAD+ 2-oxidoreductase (CoA-acetylating), EC 1.2.1.-, 1.2.1.51, 1.2.4.1, 1.8.1.4, 2.3.1.12
   CoA + pyruvate + NAD(+) <-> NADH(2-) + CO(2) + acetyl-CoA(4-)  (intracellular)
   Genes: MYM_0009 or MYM_0543 or MYM_0544 or MYM_0545 or MYM_0546 or MetaCyc_GJVH_546_MONOMER

14. MNXR61851_i, EC 2.3.1.9
   CoA + acetoacetyl-CoA <-> 2 acetyl-CoA(4-)  (intracellular)

15. MNXR24111_i, EC 2.3.1.12
   CoA + a [pyruvate dehydrogenase E2 protein] N6-S-acetyldihydrolipoyl-L-lysine <-> a [pyruvate dehydrogenase E2 protein] N6-dihydrolipoyl-L-lysine + acetyl-CoA(4-)  (intracellular)
   Genes: MetaCyc_GJVH_544_MONOMER or MetaCyc_GJVH_546_MONOMER

16. MNXR24110_i, EC 1.8.1.4
   H(+) + NADH(2-) + a [pyruvate dehydrogenase E2 protein] N6-lipoyl-L-lysine <-> a [pyruvate dehydrogenase E2 protein] N6-dihydrolipoyl-L-lysine + NAD(+)  (intracellular)
   Genes: MetaCyc_GJVH_546_MONOMER

17. 2-Oxoglutarate dehydrogenase complex, EC 1.2.1.52, 1.2.4.2, 1.8.1.4, 2.3.1.61
   CoA + 2-oxoglutarate + NAD(+) <-> NADH(2-) + CO(2) + succinyl-CoA(5-)  (intracellular)
   Genes: MYM_0009 or MYM_0543

18. 2-oxoglutarate:[dihydrolipoyllysine-residue succinyltransferase]-lipoyllysine 2-oxidoreductase (decarboxylating, acceptor-succinylating), EC 1.2.4.2
   2 H(+) + 2-oxoglutarate + Enzyme N6-(lipoyl)lysine <-> CO(2) + [Dihydrolipoyllysine-residue succinyltransferase] S-succinyldihydrolipoyllysine  (intracellular)
   Genes: MYM_0009 or MYM_0543

19. R09094
   H(+) + formate <-> CO(2) + H2  (intracellular)

20. MNXR61625_i
   CoA + 2-oxoglutarate + NAD(+) <-> NADH(2-) + CO(2) + succinyl-CoA  (intracellular)
   Genes: MetaCyc_GJVH_9_MONOMER

21. MNXR64187_i, EC 6.2.1.5
   ADP + phosphate + succinyl-CoA <-> CoA + succinate(2-) + ATP  (intracellular)

22. MNXR52112_i, EC 1.3.5.4
   succinate(2-) + a menaquinone <-> a menaquinol + fumarate(2-)  (intracellular)

23. MNXR64189_i, EC 1.3.5.1
   succinate(2-) + L-glutamine residue <-> an ubiquinol + fumarate(2-)  (intracellular)

24. MNXR63900_i, EC 1.1.5.3
   L-glutamine residue + sn-glycerol 3-phosphate(2-) <-> an ubiquinol + glycerone phosphate  (intracellular)
   Genes: MetaCyc_GJVH_236_MONOMER or MetaCyc_GJVH_326_MONOMER

25. MNXR55516_i, EC 1.1.5.3, 1.1.99.5
   Ubiquinone-8 + sn-glycerol 3-phosphate(2-) <-> ubiquinol-8 + glycerone phosphate  (intracellular)
   Genes: MetaCyc_GJVH_236_MONOMER or MetaCyc_GJVH_326_MONOMER

26. MNXR21689_i
   fluoroacetaldehyde + glycerone phosphate <-> 5-fluoro-5-deoxy-d-ribulose-1-phosphate  (intracellular)

27. MNXR21688_i, EC 5.3.1.-
   5-fluoro-5-deoxy-D-ribose-1-phosphate <-> 5-fluoro-5-deoxy-d-ribulose-1-phosphate  (intracellular)

28. MNXR49865_i, EC 1.1.5.3
   glycerone phosphate + an electron-transfer-related quinol <-> an electron-transfer-related quinone + sn-glycerol 3-phosphate(2-)  (intracellular)
   Genes: MetaCyc_GJVH_236_MONOMER or MetaCyc_GJVH_326_MONOMER

29. RXN-13805
   hexadecanedioyl-CoA: C37H60N7O19P3S + sn-glycerol 3-phosphate(2-) <-> CoA + 1-C16:0-DCA-2-LPA: C19H35O9P  (intracellular)
   Genes: MetaCyc_GJVH_452_MONOMER

30. Glycerophosphodiester glycerophosphohydrolase, EC 3.1.4.46
   H2O + glycerol 1-phosphodiester <-> H(+) + sn-glycerol 3-phosphate(2-) + a primary alcohol  (intracellular)
   Genes: MetaCyc_GJVH_323_MONOMER

31. phosphate-monoester phosphohydrolase, EC 3.1.3.1, 3.1.3.2
   a primary alcohol + phosphate <-> phosphate monoester (0) + H2O  (intracellular)
   Genes: MetaCyc_GJVH_382_MONOMER

32. MNXR63926_i, EC 1.11.1.15
   thioredoxin + alkyl hydroperoxide <-> thioredoxin disulfide + H2O + a primary alcohol  (intracellular)
   Genes: MetaCyc_GJVH_551_MONOMER

33. 2'-Deoxyribonucleoside diphosphate:oxidized-thioredoxin 2'-oxidoreductase, EC 1.17.4.1
   thioredoxin + ribonucleoside diphosphate <-> thioredoxin disulfide + H2O + 2'-deoxyribonucleoside diphosphate  (intracellular)
   Genes: MetaCyc_GJVH_720_MONOMER or MetaCyc_GJVH_722_MONOMER

34. L-methionine:thioredoxin-disulfide S-oxidoreductase, EC 1.8.4.11, 1.8.4.13
   thioredoxin + L-methionine (S)-S-oxide zwitterion <-> thioredoxin disulfide + H2O + L-methionine zwitterion  (intracellular)
   Genes: MetaCyc_GJVH_651_MONOMER

35. MNXR61744_i, EC 3.4.11.18
   H2O + a protein with N-terminal methionine <-> L-methionine zwitterion + a peptide  (intracellular)
   Genes: MetaCyc_GJVH_397_MONOMER

36. S-adenosyl-L-methionine:fluoride adenosyltransferase, EC 2.5.1.63
   5'-deoxy-5'-fluoroadenosine + L-methionine zwitterion <-> S-adenosyl-L-methionine + fluoride  (intracellular)

37. MNXR57541_i, EC 2.1.1.221
   H(+) + S-adenosyl-L-homocysteine + N1-methylguanine9 in tRNA <-> guanine9 in tRNA + S-adenosyl-L-methionine  (intracellular)
   Genes: MetaCyc_GJVH_292_MONOMER

38. MNXR57540_i, EC 2.1.1.228
   H(+) + S-adenosyl-L-homocysteine + N1-methylguanine37 in tRNA <-> guanine37 in tRNA + S-adenosyl-L-methionine  (intracellular)
   Genes: MetaCyc_GJVH_292_MONOMER

39. MNXR49698_i, EC 2.1.1.-
   S-adenosyl-L-homocysteine + a methylated methyl acceptor <-> S-adenosyl-L-methionine + a demethylated methyl acceptor  (intracellular)

40. MNXR21572_i, EC 2.1.1.170
   N7-methylguanine527 in 16S rRNA + S-adenosyl-L-homocysteine <-> guanine527 in 16S rRNA + S-adenosyl-L-methionine  (intracellular)
   Genes: MetaCyc_GJVH_120_MONOMER

41. MNXR24845_i, EC 2.1.1.33
   S-adenosyl-L-homocysteine + N7-methylguanine46 in tRNA <-> guanine46 in tRNA + S-adenosyl-L-methionine  (intracellular)
   Genes: MetaCyc_GJVH_33_MONOMER

42. MNXR63990_i, EC 2.8.1.8
   2 5'-deoxyadenosine + 2 L-methionine zwitterion + a [lipoyl-carrier protein] N6-lipoyl-L-lysine <-> 2 S-adenosyl-L-methionine + a [lipoyl-carrier protein] N6-octanoyl-L-lysine + 2 hydrogen sulfide  (intracellular)

43. MNXR63877_i
   ATP + octanoate + lipoylprotein <-> diphosphate(3-) + AMP + a [lipoyl-carrier protein] N6-octanoyl-L-lysine  (intracellular)
   Genes: MetaCyc_GJVH_100_MONOMER

44. MNXR14612_i, EC 2.7.7.48, 2.7.7.6
   diphosphate(3-) + RNA <-> RNA + ribonucleoside triphosphate  (intracellular)
   Genes: MetaCyc_GJVH_58_MONOMER or MetaCyc_GJVH_59_MONOMER or MetaCyc_GJVH_95_MONOMER or MetaCyc_GJVH_392_MONOMER

45. diphosphate phosphohydrolase, EC 3.6.1.1
   H(+) + 2 phosphate <-> diphosphate(3-) + H2O  (intracellular)
   Genes: MetaCyc_GJVH_701_MONOMER

46. Deoxynucleoside triphosphate:DNA deoxynucleotidyltransferase, EC 2.7.7.31, 2.7.7.49, 2.7.7.7
   2'-deoxyribonucleoside triphosphate + DNA <-> diphosphate(3-) + DNA  (intracellular)
   Genes: MetaCyc_GJVH_2_MONOMER or MetaCyc_GJVH_55_MONOMER or MetaCyc_GJVH_103_MONOMER or MetaCyc_GJVH_107_MONOMER or MetaCyc_GJVH_373_MONOMER or MetaCyc_GJVH_515_MONOMER or MetaCyc_GJVH_638_MONOMER

47. MNXR36914_i, EC 3.2.2.23
   DNA + 2,6-diamino-5-formamido-4-hydroxypyrimidine <-> a DNA containing ring-opened 7-methylguanine + H2O  (intracellular)
   Genes: MetaCyc_GJVH_695_MONOMER

48. MNXR37948_i, EC 3.1.11.-
   DNA <-> a nucleoside monophosphate  (intracellular)
   Genes: MetaCyc_GJVH_373_MONOMER

49. RXN0-7023
   RNase R degradation substrate RNA: + H2O <-> a nucleoside monophosphate + a diribonucleotide:  (intracellular)
   Genes: MetaCyc_GJVH_489_MONOMER

50. 5'-ribonucleotide phosphohydrolase, EC 3.1.3.31, 3.1.3.5
   H2O + a nucleoside monophosphate <-> ribonucleoside + phosphate  (intracellular)
   Genes: MetaCyc_GJVH_51_MONOMER

51. MNXR38001_i, EC 3.1.13.5
   a tRNA precursor with a 5' extension and a short 3' extension <-> a tRNA precursor with a 5' extension + a nucleoside monophosphate  (intracellular)

52. MNXR37999_i, EC 2.7.7.56
   ribonucleoside diphosphate + a tRNA precursor with a 5' extension <-> a tRNA precursor with a 5' extension and a short 3' extension + phosphate  (intracellular)

53. MNXR19665_i, EC 3.1.26.5
   a tRNA precursor with a 5' extension and a short 3' extension <-> a single-stranded RNA + a tRNA precursor with a short 3' extension  (intracellular)
   Genes: MetaCyc_GJVH_740_MONOMER

54. MNXR19663_i, EC 3.1.26.3
   RNase III mRNA processing substrate <-> RNase III processing product mRNA + 2 a single-stranded RNA  (intracellular)
   Genes: MetaCyc_GJVH_526_MONOMER

55. MNXR24308_i, EC 3.1.26.5
   a tRNA precursor with a 5' extension <-> a single-stranded RNA + an uncharged tRNA  (intracellular)

56. MNXR38002_i, EC 3.1.13.5
   a tRNA precursor with a short 3' extension <-> an uncharged tRNA + a nucleoside monophosphate  (intracellular)

57. MNXR38000_i, EC 2.7.7.56
   ribonucleoside diphosphate + an uncharged tRNA <-> a tRNA precursor with a short 3' extension + phosphate  (intracellular)

58. MNXR37944_i, EC 3.1.13.1
   a tRNA precursor with a 5' extension and a long 3' trailer <-> a tRNA precursor with a 5' extension + a nucleoside monophosphate  (intracellular)
   Genes: MetaCyc_GJVH_489_MONOMER

59. MNXR37998_i, EC 3.1.13.1
   a tRNA precursor with a 5' extension and a long 3' trailer <-> a tRNA precursor with a 5' extension and a short 3' extension + a nucleoside monophosphate  (intracellular)

60. MNXR24313_i, EC 3.1.26.12
   a polycistronic tRNA precursor <-> a tRNA precursor with a 5' extension and a short 3' extension + a polycistronic tRNA precursor  (intracellular)

61. MNXR24306_i, EC 3.1.26.12
   a polycistronic tRNA precursor <-> a polycistronic tRNA precursor + a tRNA precursor with a 5' extension and a long 3' trailer  (intracellular)

62. MNXR61938_i, EC 6.5.1.2
   DNA + NAD(+) + (deoxynucleotides)(m) <-> AMP + beta-nicotinamide D-ribonucleotide + (deoxynucleotides)(m)  (intracellular)
   Genes: MetaCyc_GJVH_113_MONOMER

63. MNXR61937_i, EC 6.5.1.1
   diphosphate(3-) + AMP + deoxyribonucleotide <-> deoxyribonucleotide + ATP + (deoxynucleotides)(m)  (intracellular)
   Genes: MetaCyc_GJVH_113_MONOMER

64. MNXR63196_i, EC 6.3.4.19
   2 H(+) + diphosphate(3-) + AMP + a [tRNAIle2]-2-lysidine34 <-> a [tRNAIle2]-cytidine34 + ATP + L-lysinium(1+)  (intracellular)
   Genes: MetaCyc_GJVH_565_MONOMER

65. MNXR24126_i
   diphosphate(3-) + AMP + a tRNA 2-thiouridine34 + a [TusE sulfur carrier protein]-L-cysteine <-> a tRNA uridine34 + a [TusE sulfur carrier protein]-S-sulfanylcysteine + ATP  (intracellular)
   Genes: MetaCyc_GJVH_36_MONOMER

66. MNXR24114_i, EC 2.7.7.63
   H(+) + an apo glycine-cleavage complex H protein + lipoate + ATP <-> diphosphate(3-) + AMP + a [glycine-cleavage complex H protein] N6-lipoyl-L-lysine  (intracellular)
   Genes: MetaCyc_GJVH_100_MONOMER or MetaCyc_GJVH_303_MONOMER

67. MNXR62758_i, EC 2.7.7.63
   AMP + a [glycine-cleavage complex H protein] N6-lipoyl-L-lysine <-> an apo glycine-cleavage complex H protein + lipoyl-AMP(1-)  (intracellular)
   Genes: MetaCyc_GJVH_100_MONOMER or MetaCyc_GJVH_303_MONOMER

68. MNXR63595_i, EC 2.7.7.63
   AMP + a [lipoyl-carrier protein] N6-lipoyl-L-lysine <-> lipoyl-AMP(1-) + lipoylprotein  (intracellular)
   Genes: MetaCyc_GJVH_100_MONOMER or MetaCyc_GJVH_303_MONOMER

69. MNXR62751_i, EC 3.5.1.-
   H2O + a [lipoyl-carrier protein] N6-lipoyl-L-lysine <-> lipoate + lipoylprotein  (intracellular)

70. MNXR62752_i, EC 2.3.1.200
   a [lipoyl-carrier protein] N6-lipoyl-L-lysine + glycine cleavage system lipoyl carrier <-> a [glycine-cleavage complex H protein] N6-lipoyl-L-lysine + lipoylprotein  (intracellular)

71. MNXR23378_i, EC 1.8.1.4
   H(+) + NADH(2-) + a [glycine-cleavage complex H protein] N6-lipoyl-L-lysine <-> a [glycine-cleavage complex H protein] N6-dihydrolipoyl-L-lysine + NAD(+)  (intracellular)
   Genes: MetaCyc_GJVH_9_MONOMER or MetaCyc_GJVH_543_MONOMER

72. RXN-13872
   NAD(+) <-> cyclic ADP-ribose: C15H20N5O13P2 + nicotinamide  (intracellular)

73. RXN-13873
   cyclic ADP-ribose: C15H20N5O13P2 + H2O <-> ADP-D-ribose + H(+)  (intracellular)

74. MNXR37190_i, EC 1.1.1.17
   H(+) + NADH(2-) + beta-D-fructofuranose 6-phosphate(2-) <-> NAD(+) + D-mannitol 1-phosphate  (intracellular)
   Genes: MetaCyc_GJVH_182_MONOMER

75. Dihydrolipoamide:NAD+ oxidoreductase, EC 1.8.1.4
   H(+) + NADH(2-) + lipoamide <-> (R)-dihydrolipoamide + NAD(+)  (intracellular)
   Genes: MetaCyc_GJVH_9_MONOMER or MetaCyc_GJVH_543_MONOMER

76. MNXR22552_i, EC 1.1.1.-
   NADH(2-) + CO(2) + D-ribulose 5-phosphate(2-) <-> 6-phosphonatooxy-D-gluconate + NAD(+)  (intracellular)

77. MNXR26379_i, EC 1.17.1.4
   2 H(+) + NADH(2-) + urate <-> 9H-xanthine + H2O + NAD(+)  (intracellular)

78. fluoroacetaldehyde:NAD+ oxidoreductase, EC 1.2.1.69
   H2O + fluoroacetaldehyde + NAD(+) <-> 2 H(+) + NADH(2-) + fluoroacetate  (intracellular)

79. MNXR22348_i
   NADH(2-) + H2O <-> (6S)-6beta-hydroxy-1,4,5,6-tetrahydronicotinamide adenine dinucleotide  (intracellular)

80. MNXR22349_i
   NADH(2-) + H2O <-> (6R)-6beta-hydroxy-1,4,5,6-tetrahydronicotinamide adenine dinucleotide  (intracellular)

81. MNXR61473_i, EC 1.8.1.4
   H(+) + NADH(2-) + a [lipoyl-carrier protein] N6-lipoyl-L-lysine <-> a [lipoyl-carrier protein] N6-dihydrolipoyl-L-lysine + NAD(+)  (intracellular)
   Genes: MetaCyc_GJVH_9_MONOMER or MetaCyc_GJVH_543_MONOMER

82. MNXR22917_i, EC 1.8.1.4
   H(+) + NADH(2-) + a [2-oxoglutarate dehydrogenase E2 protein] N6-lipoyl-L-lysine <-> a [2-oxoglutarate dehydrogenase E2 protein] N6-dihydrolipoyl-L-lysine + NAD(+)  (intracellular)

83. MNXR63852_i, EC 2.3.1.61
   H(+) + a [2-oxoglutarate dehydrogenase E2 protein] N6-dihydrolipoyl-L-lysine + succinyl-CoA <-> CoA + a [2-oxoglutarate dehydrogenase E2 protein] N6-S-succinyldihydrolipoyl-L-lysine  (intracellular)

84. MNXR19607_i, EC 1.2.4.2
   2 H(+) + a [2-oxoglutarate dehydrogenase E2 protein] N6-lipoyl-L-lysine + 2-oxoglutarate <-> a [2-oxoglutarate dehydrogenase E2 protein] N6-S-succinyldihydrolipoyl-L-lysine + CO(2)  (intracellular)

85. MNXR24112_i, EC 1.2.4.1
   H(+) + pyruvate + a [pyruvate dehydrogenase E2 protein] N6-lipoyl-L-lysine <-> CO(2) + a [pyruvate dehydrogenase E2 protein] N6-S-acetyldihydrolipoyl-L-lysine  (intracellular)
   Genes: MetaCyc_GJVH_545_MONOMER or MetaCyc_GJVH_546_MONOMER

86. MNXR62612_i
   Thiamine diphosphate + a [pyruvate dehydrogenase E2 protein] N6-S-acetyldihydrolipoyl-L-lysine <-> a [pyruvate dehydrogenase E2 protein] N6-lipoyl-L-lysine + 2-Hydroxyethyl-ThPP  (intracellular)
   Genes: MetaCyc_GJVH_545_MONOMER or MetaCyc_GJVH_546_MONOMER